Achromobacter xylosoxidans GCA_003293615.1 (cristalzucsd/Achromobacter_xylosoxidans): Transport
Organism: Achromobacter xylosoxidans
40 reactions and 3 genes.
The model file names no subsystems; reactions are grouped by the subsystem or pathway that their identifiers have in BiGG, VMH, KEGG or MetaCyc, so a group may be only a fragment of its pathway.

1. DsbA protein reoxidation reaction (aerobic) (DSBAO1)
   Periplasmic protein disulfide isomerase I (reduced) [periplasm] + Ubiquinone-8 [cytoplasm] => Ubiquinol-8 [cytoplasm] + Periplasmic protein disulfide isomerase I (oxidized) [periplasm]
   Genes: G_AXA77467__46__1 and G_AXA75113__46__1

2. gg4abut transport via diffusion (gg4abuttex)
   Gamma-glutamyl-gamma aminobutyric acid [extracellular] <=> Gamma-glutamyl-gamma aminobutyric acid [periplasm]

3. gg4abut transport via diffusion (gg4abuttpp)
   Gamma-glutamyl-gamma aminobutyric acid [periplasm] <=> Gamma-glutamyl-gamma aminobutyric acid [cytoplasm]

4. acglu transport via diffusion (acglutex)
   N-Acetyl-L-glutamate [extracellular] <=> N-Acetyl-L-glutamate [periplasm]

5. acglu transport via diffusion (acglutpp)
   N-Acetyl-L-glutamate [periplasm] <=> N-Acetyl-L-glutamate [cytoplasm]

6. glu__D transport via diffusion (glu__Dtex)
   D-Glutamate [extracellular] <=> D-Glutamate [periplasm]

7. glu__D transport via diffusion (glu__Dtpp)
   D-Glutamate [periplasm] <=> D-Glutamate [cytoplasm]

8. Hydroxylamine transport via diffusion (HAMtex)
   Hydroxylamine [extracellular] => Hydroxylamine [periplasm]

9. Hydroxylamine transport via diffusion (HAMtpp)
   Hydroxylamine [periplasm] => Hydroxylamine [cytoplasm]

10. Dipeptide transport via ABC system gly asp (DIPEPabc13tex)
   ATP [cytoplasm] + H2O [cytoplasm] + Gly asp L [extracellular] => H+ [cytoplasm] + ADP [cytoplasm] + Phosphate [cytoplasm] + Gly asp L [periplasm]

11. Dipeptide transport via diffusion (DIPEPtpp)
   Gly asp L [periplasm] => Gly asp L [cytoplasm]

12. Dipeptide transport via ABC system gly glu (DIPEPabc10tex)
   ATP [cytoplasm] + H2O [cytoplasm] + Gly glu L [extracellular] => H+ [cytoplasm] + ADP [cytoplasm] + Phosphate [cytoplasm] + Gly glu L [periplasm]

13. Dipeptide transport via diffusion (gly_glu__Ltpp)
   Gly glu L [periplasm] => Gly glu L [cytoplasm]

14. Dipeptide transport via ABC system ala gly (DIPEPabc4tex)
   ATP [cytoplasm] + H2O [cytoplasm] + L alanylglycine [extracellular] => H+ [cytoplasm] + ADP [cytoplasm] + Phosphate [cytoplasm] + L alanylglycine [periplasm]

15. L_alagly transport via diffusion (L_alaglytpp)
   L alanylglycine [periplasm] => L alanylglycine [cytoplasm]

16. Dipeptide transport via ABC system gly pro L (DIPEPabc14tex)
   ATP [cytoplasm] + H2O [cytoplasm] + Gly pro L [extracellular] => H+ [cytoplasm] + ADP [cytoplasm] + Phosphate [cytoplasm] + Gly pro L [periplasm]

17. gly_pro__L transport via diffusion (gly_pro__Ltpp)
   Gly pro L [periplasm] => Gly pro L [cytoplasm]

18. Dipeptide transport via ABC system ala asp (DIPEPabc1tex)
   ATP [cytoplasm] + H2O [cytoplasm] + Ala L asp L [extracellular] => H+ [cytoplasm] + ADP [cytoplasm] + Phosphate [cytoplasm] + Ala L asp L [periplasm]

19. ala_L_asp__L transport via diffusion (ala_L_asp__Ltpp)
   Ala L asp L [periplasm] => Ala L asp L [cytoplasm]

20. Dipeptide transport via ABC system ala gln (DIPEPabc2tex)
   ATP [cytoplasm] + H2O [cytoplasm] + Ala Gln [extracellular] => H+ [cytoplasm] + ADP [cytoplasm] + Phosphate [cytoplasm] + Ala Gln [periplasm]

21. ala_L_gln__L transport via diffusion (ala_L_gln__Ltpp)
   Ala Gln [periplasm] => Ala Gln [cytoplasm]

22. Dipeptide transport via ABC system ala glu (DIPEPabc3tex)
   ATP [cytoplasm] + H2O [cytoplasm] + Ala L glu L [extracellular] => H+ [cytoplasm] + ADP [cytoplasm] + Phosphate [cytoplasm] + Ala L glu L [periplasm]

23. ala_L_glu__L transport via diffusion (ala_L_glu__Ltpp)
   Ala L glu L [periplasm] => Ala L glu L [cytoplasm]

24. Dipeptide transport via ABC system ala his (DIPEPabc5tex)
   ATP [cytoplasm] + H2O [cytoplasm] + Ala His [extracellular] => H+ [cytoplasm] + ADP [cytoplasm] + Phosphate [cytoplasm] + Ala His [periplasm]

25. ala_L_his__L transport via diffusion (ala_L_his__Ltpp)
   Ala His [periplasm] => Ala His [cytoplasm]

26. Dipeptide transport via ABC system ala leu (DIPEPabc6tex)
   ATP [cytoplasm] + H2O [cytoplasm] + Ala Leu [extracellular] => H+ [cytoplasm] + ADP [cytoplasm] + Phosphate [cytoplasm] + Ala Leu [periplasm]

27. ala_L_leu__L transport via diffusion (ala_L_leu__Ltpp)
   Ala Leu [periplasm] => Ala Leu [cytoplasm]

28. Dipeptide transport via ABC system ala thr (DIPEPabc7tex)
   ATP [cytoplasm] + H2O [cytoplasm] + Ala L Thr L [extracellular] => H+ [cytoplasm] + ADP [cytoplasm] + Phosphate [cytoplasm] + Ala L Thr L [periplasm]

29. ala_L_Thr__L transport via diffusion (ala_L_Thr__Ltpp)
   Ala L Thr L [periplasm] => Ala L Thr L [cytoplasm]

30. Dipeptide transport via ABC system gly asn (DIPEPabc8tex)
   ATP [cytoplasm] + H2O [cytoplasm] + Gly asn L [extracellular] => H+ [cytoplasm] + ADP [cytoplasm] + Phosphate [cytoplasm] + Gly asn L [periplasm]

31. gly_asn__L transport via diffusion (gly_asn__Ltpp)
   Gly asn L [periplasm] => Gly asn L [cytoplasm]

32. Dipeptide transport via ABC system gly gln (DIPEPabc9tex)
   ATP [cytoplasm] + H2O [cytoplasm] + Gly Gln [extracellular] => H+ [cytoplasm] + ADP [cytoplasm] + Phosphate [cytoplasm] + Gly Gln [periplasm]

33. gly_gln__L transport via diffusion (gly_gln__Ltpp)
   Gly Gln [periplasm] => Gly Gln [cytoplasm]

34. Dipeptide transport via ABC system gly met (DIPEPabc11tex)
   ATP [cytoplasm] + H2O [cytoplasm] + Gly Met [extracellular] => H+ [cytoplasm] + ADP [cytoplasm] + Phosphate [cytoplasm] + Gly Met [periplasm]

35. gly_met__L transport via diffusion (gly_met__Ltpp)
   Gly Met [periplasm] => Gly Met [cytoplasm]

36. Dipeptide transport via ABC system met ala (DIPEPabc12tex)
   ATP [cytoplasm] + H2O [cytoplasm] + Met L ala L [extracellular] => H+ [cytoplasm] + ADP [cytoplasm] + Phosphate [cytoplasm] + Met L ala L [periplasm]

37. met_L_ala__L transport via diffusion (met_L_ala__Ltpp)
   Met L ala L [periplasm] => Met L ala L [cytoplasm]

38. Ammonia monooxygenase (AMO)
   2 H+ [cytoplasm] + Ammonium [periplasm] + Ubiquinol-8 [cytoplasm] + O2 [periplasm] => H2O [periplasm] + 3 H+ [periplasm] + Ubiquinone-8 [cytoplasm] + Hydroxylamine [periplasm]
   Genes: G_AXA74957__46__1

39. Cytochrome bc1 complex III (bc1com)
   2 H+ [cytoplasm] + Ubiquinol-8 [cytoplasm] + 2 oxidized cytochrome c [periplasm] => 4 H+ [periplasm] + Ubiquinone-8 [cytoplasm] + 2 reduced cytochrome c [periplasm]

40. Cytochrome c oxidase terminal oxidase (CytCOX)
   4 H+ [cytoplasm] + 0.5 O2 [cytoplasm] + 2 reduced cytochrome c [periplasm] => 2 H+ [periplasm] + H2O [cytoplasm] + 2 oxidized cytochrome c [periplasm]